photorespiration in an organism or community that the file does not name
Subsystem of Model Exported from COBRA Toolbox (emilpaulitz/PCM), a genome-scale metabolic model of an organism or community that the file does not name. It holds 28 reactions and 12 genes.

- O2, oxygen + Ribulose 1,5-bisphosphate + 3 rubisco carboxylation/oxygenation constraint + 1.14905 prot_G00312 + 3.0458 prot_G01711 => 2 H+, proton + 3-Phosphoglycerate + 2-Phosphoglycolate in the chloroplast. RuBisCO (EC 4.1.1.39), encoded by ATTaz_0_CG10450 and ATTaz_0_1G58910. Rhea 36631, 36632; KEGG R03140; MetaNetX MNXR191183.
- NADH + Oxaloacetate + H+, proton + 0.00214443 prot_G00675 => Malate + NAD+ in the chloroplast. (S)-malate:NAD+ oxidoreductase (reversible) (EC 1.1.1.37), encoded by ATTaz_0_3G43220. Rhea 21432, 21433; KEGG R00342; MetaNetX MNXR101439.
- Malate + NAD+ + 0.00206462 prot_G00675 => NADH + Oxaloacetate + H+, proton in the chloroplast. (S)-malate:NAD+ oxidoreductase (EC 1.1.1.37), encoded by ATTaz_0_3G43220. Rhea 21432, 21433; KEGG R00342; MetaNetX MNXR101439.
- NADH + H+, proton + (R)-N6-lipoyl-L-lysyl-[protein] + 0.446751 prot_standard => (R)-N6-dihydrolipoyl-L-lysyl-(protein) + NAD+ in the chloroplast. dihydrolipoylprotein:NAD+ oxidoreductase (reversible) (EC 1.8.1.4), no gene assigned. KEGG R03815; MetaNetX MNXR144967.
- (R)-N6-dihydrolipoyl-L-lysyl-(protein) + NAD+ + 0.446751 prot_standard => NADH + H+, proton + (R)-N6-lipoyl-L-lysyl-[protein] in the chloroplast. dihydrolipoylprotein:NAD+ oxidoreductase (EC 1.8.1.4), no gene assigned. KEGG R03815; MetaNetX MNXR144967.
- H2O, water + 2-Phosphoglycolate + 0.0315963 prot_G01555 => Orthophosphate + Glycolate in the chloroplast. 2-phosphoglycolate phosphohydrolase (EC 3.1.3.18), encoded by ATTaz_0_5G36570. Rhea 14369, 14370; KEGG R01334; MetaNetX MNXR102543.
- Glycolate [chloroplast] => Glycolate [cytosol] + photorespiration exchange constraint [chloroplast]. glycolate transporter, no gene assigned.
- Glycolate [cytosol] + photorespiration exchange constraint [chloroplast] => Glycolate [chloroplast]. glycolate transporter (reversible), no gene assigned.
- D-glycerate [cytosol] + photorespiration exchange constraint [chloroplast] + 0.446751 prot_standard [chloroplast] => Glycerate [chloroplast]. glycerate transporter (reversible), no gene assigned.
- Adenosine 5-triphosphate + Glycerate + 0.334899 prot_G00258 => Adenosine 5-diphosphate + H+, proton + 3-Phosphoglycerate in the chloroplast. GCEA kinase (EC 2.7.1.31), encoded by ATTaz_0_1G71420. Rhea 23516, 23517; KEGG R01514; MetaNetX MNXR100328.
- Glycerate [chloroplast] + 0.446751 prot_standard [chloroplast] => D-glycerate [cytosol] + photorespiration exchange constraint [chloroplast]. glycerate transporter, no gene assigned.
- O2, oxygen + Ribulose 1,5-bisphosphate + 3 rubisco carboxylation/oxygenation constraint + 1.14932 prot_G01348 + 3.0458 prot_G01677 => 2 H+, proton + 3-Phosphoglycerate + 2-Phosphoglycolate in the chloroplast. RuBisCO (EC 4.1.1.39), encoded by ATTaz_0_CG10660 and ATTaz_0_5G37900. Rhea 36631, 36632; KEGG R03140; MetaNetX MNXR191183.
- O2, oxygen + Ribulose 1,5-bisphosphate + 3 rubisco carboxylation/oxygenation constraint + 1.15244 prot_G01434 + 3.0458 prot_G01614 => 2 H+, proton + 3-Phosphoglycerate + 2-Phosphoglycolate in the chloroplast. RuBisCO (EC 4.1.1.39), encoded by ATTaz_0_CG10760 and ATTaz_0_5G37880. Rhea 36631, 36632; KEGG R03140; MetaNetX MNXR191183.
- O2, oxygen + Ribulose 1,5-bisphosphate + 3 rubisco carboxylation/oxygenation constraint + 1.15461 prot_G01278 + 3.0458 prot_G01614 => 2 H+, proton + 3-Phosphoglycerate + 2-Phosphoglycolate in the chloroplast. RuBisCO (EC 4.1.1.39), encoded by ATTaz_0_CG10760 and ATTaz_0_5G37890. Rhea 36631, 36632; KEGG R03140; MetaNetX MNXR191183.
- O2, oxygen + Ribulose 1,5-bisphosphate + 3 rubisco carboxylation/oxygenation constraint + 1.14932 prot_G01348 + 3.0458 prot_G01614 => 2 H+, proton + 3-Phosphoglycerate + 2-Phosphoglycolate in the chloroplast. RuBisCO (EC 4.1.1.39), encoded by ATTaz_0_CG10760 and ATTaz_0_5G37900. Rhea 36631, 36632; KEGG R03140; MetaNetX MNXR191183.
- O2, oxygen + Ribulose 1,5-bisphosphate + 3 rubisco carboxylation/oxygenation constraint + 1.15244 prot_G01434 + 3.0458 prot_G01655 => 2 H+, proton + 3-Phosphoglycerate + 2-Phosphoglycolate in the chloroplast. RuBisCO (EC 4.1.1.39), encoded by ATTaz_0_CG10810 and ATTaz_0_5G37880. Rhea 36631, 36632; KEGG R03140; MetaNetX MNXR191183.
- O2, oxygen + Ribulose 1,5-bisphosphate + 3 rubisco carboxylation/oxygenation constraint + 1.15461 prot_G01278 + 3.0458 prot_G01655 => 2 H+, proton + 3-Phosphoglycerate + 2-Phosphoglycolate in the chloroplast. RuBisCO (EC 4.1.1.39), encoded by ATTaz_0_CG10810 and ATTaz_0_5G37890. Rhea 36631, 36632; KEGG R03140; MetaNetX MNXR191183.
- O2, oxygen + Ribulose 1,5-bisphosphate + 3 rubisco carboxylation/oxygenation constraint + 1.14932 prot_G01348 + 3.0458 prot_G01655 => 2 H+, proton + 3-Phosphoglycerate + 2-Phosphoglycolate in the chloroplast. RuBisCO (EC 4.1.1.39), encoded by ATTaz_0_CG10810 and ATTaz_0_5G37900. Rhea 36631, 36632; KEGG R03140; MetaNetX MNXR191183.
- O2, oxygen + Ribulose 1,5-bisphosphate + 3 rubisco carboxylation/oxygenation constraint + 1.14905 prot_G00312 + 3.0458 prot_G01677 => 2 H+, proton + 3-Phosphoglycerate + 2-Phosphoglycolate in the chloroplast. RuBisCO (EC 4.1.1.39), encoded by ATTaz_0_CG10660 and ATTaz_0_1G58910. Rhea 36631, 36632; KEGG R03140; MetaNetX MNXR191183.
- O2, oxygen + Ribulose 1,5-bisphosphate + 3 rubisco carboxylation/oxygenation constraint + 1.14905 prot_G00312 + 3.0458 prot_G01614 => 2 H+, proton + 3-Phosphoglycerate + 2-Phosphoglycolate in the chloroplast. RuBisCO (EC 4.1.1.39), encoded by ATTaz_0_CG10760 and ATTaz_0_1G58910. Rhea 36631, 36632; KEGG R03140; MetaNetX MNXR191183.
- O2, oxygen + Ribulose 1,5-bisphosphate + 3 rubisco carboxylation/oxygenation constraint + 1.14905 prot_G00312 + 3.0458 prot_G01655 => 2 H+, proton + 3-Phosphoglycerate + 2-Phosphoglycolate in the chloroplast. RuBisCO (EC 4.1.1.39), encoded by ATTaz_0_CG10810 and ATTaz_0_1G58910. Rhea 36631, 36632; KEGG R03140; MetaNetX MNXR191183.
- O2, oxygen + Ribulose 1,5-bisphosphate + 3 rubisco carboxylation/oxygenation constraint + 1.15244 prot_G01434 + 3.0458 prot_G01711 => 2 H+, proton + 3-Phosphoglycerate + 2-Phosphoglycolate in the chloroplast. RuBisCO (EC 4.1.1.39), encoded by ATTaz_0_CG10450 and ATTaz_0_5G37880. Rhea 36631, 36632; KEGG R03140; MetaNetX MNXR191183.
- O2, oxygen + Ribulose 1,5-bisphosphate + 3 rubisco carboxylation/oxygenation constraint + 1.15461 prot_G01278 + 3.0458 prot_G01711 => 2 H+, proton + 3-Phosphoglycerate + 2-Phosphoglycolate in the chloroplast. RuBisCO (EC 4.1.1.39), encoded by ATTaz_0_CG10450 and ATTaz_0_5G37890. Rhea 36631, 36632; KEGG R03140; MetaNetX MNXR191183.
- O2, oxygen + Ribulose 1,5-bisphosphate + 3 rubisco carboxylation/oxygenation constraint + 1.14932 prot_G01348 + 3.0458 prot_G01711 => 2 H+, proton + 3-Phosphoglycerate + 2-Phosphoglycolate in the chloroplast. RuBisCO (EC 4.1.1.39), encoded by ATTaz_0_CG10450 and ATTaz_0_5G37900. Rhea 36631, 36632; KEGG R03140; MetaNetX MNXR191183.
- O2, oxygen + Ribulose 1,5-bisphosphate + 3 rubisco carboxylation/oxygenation constraint + 1.15244 prot_G01434 + 3.0458 prot_G01677 => 2 H+, proton + 3-Phosphoglycerate + 2-Phosphoglycolate in the chloroplast. RuBisCO (EC 4.1.1.39), encoded by ATTaz_0_CG10660 and ATTaz_0_5G37880. Rhea 36631, 36632; KEGG R03140; MetaNetX MNXR191183.
- O2, oxygen + Ribulose 1,5-bisphosphate + 3 rubisco carboxylation/oxygenation constraint + 1.15461 prot_G01278 + 3.0458 prot_G01677 => 2 H+, proton + 3-Phosphoglycerate + 2-Phosphoglycolate in the chloroplast. RuBisCO (EC 4.1.1.39), encoded by ATTaz_0_CG10660 and ATTaz_0_5G37890. Rhea 36631, 36632; KEGG R03140; MetaNetX MNXR191183.
- H2O, water + Glycine + 5,10-Methylenetetrahydrofolate + 2.68972 prot_G01072 => 5,6,7,8-Tetrahydrofolate + Serine in the chloroplast. 5,10-Methylenetetrahydrofolate:glycine hydroxymethyltransferase (EC 2.1.2.1), encoded by ATTaz_0_4G39600. Rhea 15481, 15482; KEGG R00945; MetaNetX MNXR188117.
- 5,6,7,8-Tetrahydrofolate + Serine + 1.50264 prot_G01072 => H2O, water + Glycine + 5,10-Methylenetetrahydrofolate in the chloroplast. 5,10-Methylenetetrahydrofolate:glycine hydroxymethyltransferase (reversible) (EC 2.1.2.1), encoded by ATTaz_0_4G39600. Rhea 15481, 15482; KEGG R00945; MetaNetX MNXR188117.

Genes: ATTaz_0_1G71420, ATTaz_0_3G43220, ATTaz_0_4G39600, ATTaz_0_5G36570, ATTaz_0_CG10450, ATTaz_0_1G58910, ATTaz_0_CG10660, ATTaz_0_5G37900, ATTaz_0_CG10760, ATTaz_0_5G37880, ATTaz_0_5G37890, ATTaz_0_CG10810